Pathway: Metabolic pathways - Lachnoanaerobaculum umeaense (part 2 of 4)
KEGG pathway lua01100
Organism: Lachnoanaerobaculum umeaense (Prokaryotes > Bacteria > Clostridia > Lachnoanaerobaculum)
Genes are placed on KEGG's reference pathway by orthology. The organism may not use every step.

Cobalamin biosynthesis, anaerobic, uroporphyrinogen III => sirohydrochlorin => cobyrinate a,c-diamide (module M00924, partly present)
13. Cobyrinate <=> Cob(II)yrinate a,c diamide. Cobyrinate + 2 L-Glutamine + 2 ATP + 2 H2O <=> Cob(II)yrinate a,c diamide + 2 L-Glutamate + 2 ADP + 2 Orthophosphate (R05815, EC 6.3.5.11). Catalysed by cobyrinic acid a,c-diamide synthase: D4A81_06250.

De novo purine biosynthesis, PRPP + glutamine => IMP (module M00048, partly present)
1. 5-Phospho-alpha-D-ribose 1-diphosphate + L-Glutamine <=> 5-Phosphoribosylamine. 5-Phosphoribosylamine + Diphosphate + L-Glutamate <=> L-Glutamine + 5-Phospho-alpha-D-ribose 1-diphosphate + H2O (R01072, EC 2.4.2.14). Catalysed by amidophosphoribosyltransferase: D4A81_07690.
2. 5-Phosphoribosylamine <=> 5'-Phosphoribosylglycinamide. ATP + 5-Phosphoribosylamine + Glycine <=> ADP + Orthophosphate + 5'-Phosphoribosylglycinamide (R04144, EC 6.3.4.13). Catalysed by phosphoribosylamine---glycine ligase: purD (D4A81_03065).
3. 5'-Phosphoribosylglycinamide <=> 5'-Phosphoribosyl-N-formylglycinamide. 10-Formyltetrahydrofolate + 5'-Phosphoribosylglycinamide <=> Tetrahydrofolate + 5'-Phosphoribosyl-N-formylglycinamide (R04325, EC 2.1.2.2). Catalysed by phosphoribosylglycinamide formyltransferase 1: D4A81_03060.
4. 5'-Phosphoribosyl-N-formylglycinamide <=> 2-(Formamido)-N1-(5'-phosphoribosyl)acetamidine. ATP + 5'-Phosphoribosyl-N-formylglycinamide + L-Glutamine + H2O <=> ADP + Orthophosphate + 2-(Formamido)-N1-(5'-phosphoribosyl)acetamidine + L-Glutamate (R04463, EC 6.3.5.3). Catalysed by phosphoribosylformylglycinamidine synthase: D4A81_08140.
5. 2-(Formamido)-N1-(5'-phosphoribosyl)acetamidine <=> Aminoimidazole ribotide. ATP + 2-(Formamido)-N1-(5'-phosphoribosyl)acetamidine <=> ADP + Orthophosphate + Aminoimidazole ribotide (R04208, EC 6.3.3.1). Catalysed by phosphoribosylformylglycinamidine cyclo-ligase: D4A81_03055.
6. Aminoimidazole ribotide <=> 5-Carboxyamino-1-(5-phospho-D-ribosyl)imidazole. Reaction R07404. No gene is listed for this step.
7. 5-Carboxyamino-1-(5-phospho-D-ribosyl)imidazole <=> 1-(5-Phospho-D-ribosyl)-5-amino-4-imidazolecarboxylate (R07405, EC 5.4.99.18). Catalysed by 5-(carboxyamino)imidazole ribonucleotide mutase: purE (D4A81_03050).
8. 1-(5-Phospho-D-ribosyl)-5-amino-4-imidazolecarboxylate <=> 1-(5'-Phosphoribosyl)-5-amino-4-(N-succinocarboxamide)-imidazole. ATP + 1-(5-Phospho-D-ribosyl)-5-amino-4-imidazolecarboxylate + L-Aspartate <=> ADP + Orthophosphate + 1-(5'-Phosphoribosyl)-5-amino-4-(N-succinocarboxamide)-imidazole (R04591, EC 6.3.2.6). Catalysed by phosphoribosylaminoimidazole-succinocarboxamide synthase: D4A81_03875.
9. 1-(5'-Phosphoribosyl)-5-amino-4-(N-succinocarboxamide)-imidazole <=> 1-(5'-Phosphoribosyl)-5-amino-4-imidazolecarboxamide. 1-(5'-Phosphoribosyl)-5-amino-4-(N-succinocarboxamide)-imidazole <=> Fumarate + 1-(5'-Phosphoribosyl)-5-amino-4-imidazolecarboxamide (R04559, EC 4.3.2.2). Catalysed by adenylosuccinate lyase: D4A81_03880.
10. 1-(5'-Phosphoribosyl)-5-amino-4-imidazolecarboxamide <=> 1-(5'-Phosphoribosyl)-5-formamido-4-imidazolecarboxamide. 10-Formyltetrahydrofolate + 1-(5'-Phosphoribosyl)-5-amino-4-imidazolecarboxamide <=> Tetrahydrofolate + 1-(5'-Phosphoribosyl)-5-formamido-4-imidazolecarboxamide (R04560, EC 2.1.2.3). Catalysed by phosphoribosylaminoimidazolecarboxamide formyltransferase / IMP cyclohydrolase: D4A81_06425.
11. 1-(5'-Phosphoribosyl)-5-formamido-4-imidazolecarboxamide <=> IMP. IMP + H2O <=> 1-(5'-Phosphoribosyl)-5-formamido-4-imidazolecarboxamide (R01127, EC 3.5.4.10). Catalysed by phosphoribosylaminoimidazolecarboxamide formyltransferase / IMP cyclohydrolase: D4A81_06425; IMP cyclohydrolase: D4A81_06430.

Lysine biosynthesis, succinyl-DAP pathway, aspartate => lysine (module M00016, partly present)
1. L-Aspartate <=> 4-Phospho-L-aspartate. Reaction R00480 (D4A81_08135), as in step 1 of module M00017.
2. 4-Phospho-L-aspartate <=> L-Aspartate 4-semialdehyde. Reaction R02291 (asd), as in step 2 of module M00017.
3. L-Aspartate 4-semialdehyde <=> (2S,4S)-4-Hydroxy-2,3,4,5-tetrahydrodipicolinate. Reaction R10147 (D4A81_08060), as in step 3 of module M00526.
4. (2S,4S)-4-Hydroxy-2,3,4,5-tetrahydrodipicolinate <=> 2,3,4,5-Tetrahydrodipicolinate. Reaction R04198 (D4A81_08055), as in step 4 of module M00526. Alternatively: Reaction R04199 (D4A81_08055), as in step 4 of module M00526.
5. 2,3,4,5-Tetrahydrodipicolinate <=> N-Succinyl-2-L-amino-6-oxoheptanedioate. Reaction R04365. No gene is listed for this step.
6. N-Succinyl-2-L-amino-6-oxoheptanedioate <=> N-Succinyl-LL-2,6-diaminoheptanedioate. N-Succinyl-LL-2,6-diaminoheptanedioate + 2-Oxoglutarate <=> N-Succinyl-2-L-amino-6-oxoheptanedioate + L-Glutamate (R04475, EC 2.6.1.17). Catalysed by acetylornithine/N-succinyldiaminopimelate aminotransferase: D4A81_01535.
7. N-Succinyl-LL-2,6-diaminoheptanedioate <=> LL-2,6-Diaminoheptanedioate. N-Succinyl-LL-2,6-diaminoheptanedioate + H2O <=> Succinate + LL-2,6-Diaminoheptanedioate (R02734, EC 3.5.1.18). Catalysed by succinyl-diaminopimelate desuccinylase: D4A81_01255.
8. LL-2,6-Diaminoheptanedioate <=> meso-2,6-Diaminoheptanedioate (R02735, EC 5.1.1.7). Catalysed by diaminopimelate epimerase: D4A81_01550.
9. meso-2,6-Diaminoheptanedioate <=> L-Lysine. Reaction R00451 (D4A81_00255), as in step 7 of module M00526.

Cobalamin biosynthesis, cobyrinate a,c-diamide => cobalamin (module M00122, partly present)
1. Cob(II)yrinate a,c diamide <=> Adenosyl cobyrinate a,c diamide. 2 ATP + 2 Cob(II)yrinate a,c diamide + [Reduced NADPH---hemoprotein reductase] <=> 2 Triphosphate + 2 Adenosyl cobyrinate a,c diamide + [Oxidized NADPH---hemoprotein reductase] (R12184, EC 2.5.1.17). Catalysed by cob(I)alamin adenosyltransferase: D4A81_03640.
2. Adenosyl cobyrinate a,c diamide <=> Adenosyl cobyrinate hexaamide. Adenosyl cobyrinate a,c diamide + 4 L-Glutamine + 4 ATP + 4 H2O <=> Adenosyl cobyrinate hexaamide + 4 L-Glutamate + 4 Orthophosphate + 4 ADP (R05225, EC 6.3.5.10). Catalysed by adenosylcobyric acid synthase: D4A81_06285.
3. Adenosyl cobyrinate hexaamide <=> Adenosyl cobinamide. ATP + Adenosyl cobyrinate hexaamide + (R)-1-Aminopropan-2-ol <=> ADP + Orthophosphate + Adenosyl cobinamide (R07302, EC 6.3.1.10). Catalysed by adenosylcobinamide-phosphate synthase: cobD (D4A81_06270).
4. Adenosyl cobinamide <=> Adenosyl cobinamide phosphate. Adenosyl cobinamide + ATP <=> Adenosyl cobinamide phosphate + ADP (R05221, EC 2.7.1.156). Catalysed by adenosylcobinamide kinase / adenosylcobinamide-phosphate guanylyltransferase: D4A81_06260. Alternatively: Adenosyl cobinamide + GTP <=> Adenosyl cobinamide phosphate + GDP (R06558, EC 2.7.1.156). Catalysed by adenosylcobinamide kinase / adenosylcobinamide-phosphate guanylyltransferase: D4A81_06260.
- Alternative to steps 3-4: Adenosyl cobyrinate hexaamide <=> Adenosyl cobinamide phosphate. Adenosyl cobyrinate hexaamide + D-1-Aminopropan-2-ol O-phosphate + ATP <=> Adenosyl cobinamide phosphate + ADP + Orthophosphate (R06529, EC 6.3.1.10). Catalysed by adenosylcobinamide-phosphate synthase: cobD.
5. Adenosyl cobinamide phosphate <=> Adenosine-GDP-cobinamide. Adenosyl cobinamide phosphate + GTP <=> Adenosine-GDP-cobinamide + Diphosphate (R05222, EC 2.7.7.62). Catalysed by adenosylcobinamide kinase / adenosylcobinamide-phosphate guanylyltransferase: D4A81_06260.
6. New starting compound: Dimethylbenzimidazole <=> N1-(5-Phospho-alpha-D-ribosyl)-5,6-dimethylbenzimidazole. Nicotinate D-ribonucleotide + Dimethylbenzimidazole <=> Nicotinate + N1-(5-Phospho-alpha-D-ribosyl)-5,6-dimethylbenzimidazole + H+ (R04148, EC 2.4.2.21). Catalysed by nicotinate-nucleotide--dimethylbenzimidazole phosphoribosyltransferase: D4A81_06255.
7. N1-(5-Phospho-alpha-D-ribosyl)-5,6-dimethylbenzimidazole <=> alpha-Ribazole. Reaction R04594. No gene is listed for this step.
8. Adenosine-GDP-cobinamide + alpha-Ribazole <=> Cobamide coenzyme. Cobamide coenzyme + GMP <=> Adenosine-GDP-cobinamide + alpha-Ribazole (R05223, EC 2.7.8.26). Catalysed by adenosylcobinamide-GDP ribazoletransferase: D4A81_06265.

Pentose phosphate pathway (Pentose phosphate cycle) (module M00004, partly present)
1. beta-D-Glucose 6-phosphate <=> D-Glucono-1,5-lactone 6-phosphate. Reaction R02736 or R10907. No gene is listed for this step.
2. D-Glucono-1,5-lactone 6-phosphate <=> 6-Phospho-D-gluconate. D-Glucono-1,5-lactone 6-phosphate + H2O <=> 6-Phospho-D-gluconate (R02035, EC 3.1.1.31). Catalysed by 6-phosphogluconolactonase: D4A81_02885.
3. 6-Phospho-D-gluconate <=> D-Ribulose 5-phosphate. Reaction R01528 or R10221. No gene is listed for this step.
4. D-Ribulose 5-phosphate <=> D-Xylulose 5-phosphate. Reaction R01529 (rpe), as in step 4 of module M00007.
5. From the product of step 3: D-Ribulose 5-phosphate <=> D-Ribose 5-phosphate. Reaction R01056 (rpiB), as in step 5 of module M00007.
6. D-Ribose 5-phosphate + D-Xylulose 5-phosphate <=> Sedoheptulose 7-phosphate + D-Glyceraldehyde 3-phosphate. Reaction R01641 (tkt), as in step 3 of module M00007.
7. Sedoheptulose 7-phosphate + D-Glyceraldehyde 3-phosphate <=> D-Erythrose 4-phosphate + D-Fructose 6-phosphate. Reaction R08575 (fsa), as in step 2 of module M00007.
8. D-Erythrose 4-phosphate + D-Xylulose 5-phosphate <=> D-Fructose 6-phosphate + D-Glyceraldehyde 3-phosphate. Reaction R01067 (tkt), as in step 1 of module M00007.
9. D-Fructose 6-phosphate <=> alpha-D-Glucose 6-phosphate. Reaction R13199 (D4A81_00970), as in step 2 of module M00001.
10. alpha-D-Glucose 6-phosphate <=> beta-D-Glucose 6-phosphate (R02739, EC 5.3.1.9). Catalysed by glucose-6-phosphate isomerase: D4A81_00970.

C5 isoprenoid biosynthesis, non-mevalonate pathway (module M00096, partly present)
1. D-Glyceraldehyde 3-phosphate + Pyruvate <=> 1-Deoxy-D-xylulose 5-phosphate. Pyruvate + D-Glyceraldehyde 3-phosphate <=> 1-Deoxy-D-xylulose 5-phosphate + CO2 (R05636, EC 2.2.1.7). Catalysed by 1-deoxy-D-xylulose-5-phosphate synthase: dxs (D4A81_08205).
2. 1-Deoxy-D-xylulose 5-phosphate <=> 2-C-Methyl-D-erythritol 4-phosphate. 2-C-Methyl-D-erythritol 4-phosphate + NADP+ <=> 1-Deoxy-D-xylulose 5-phosphate + NADPH + H+ (R05688, EC 1.1.1.267). Catalysed by 1-deoxy-D-xylulose-5-phosphate reductoisomerase: D4A81_06025.
3. 2-C-Methyl-D-erythritol 4-phosphate <=> 4-(Cytidine 5'-diphospho)-2-C-methyl-D-erythritol. 2-C-Methyl-D-erythritol 4-phosphate + CTP <=> 4-(Cytidine 5'-diphospho)-2-C-methyl-D-erythritol + Diphosphate (R05633, EC 2.7.7.60). Catalysed by 2-C-methyl-D-erythritol 4-phosphate cytidylyltransferase: ispD (D4A81_04080).
4. 4-(Cytidine 5'-diphospho)-2-C-methyl-D-erythritol <=> 2-Phospho-4-(cytidine 5'-diphospho)-2-C-methyl-D-erythritol. 4-(Cytidine 5'-diphospho)-2-C-methyl-D-erythritol + ATP <=> 2-Phospho-4-(cytidine 5'-diphospho)-2-C-methyl-D-erythritol + ADP (R05634, EC 2.7.1.148). Catalysed by 4-diphosphocytidyl-2-C-methyl-D-erythritol kinase: D4A81_12330.
5. 2-Phospho-4-(cytidine 5'-diphospho)-2-C-methyl-D-erythritol <=> 2-C-Methyl-D-erythritol 2,4-cyclodiphosphate. 2-Phospho-4-(cytidine 5'-diphospho)-2-C-methyl-D-erythritol <=> 2-C-Methyl-D-erythritol 2,4-cyclodiphosphate + CMP (R05637, EC 4.6.1.12). Catalysed by 2-C-methyl-D-erythritol 2,4-cyclodiphosphate synthase: D4A81_03300.
6. 2-C-Methyl-D-erythritol 2,4-cyclodiphosphate <=> 1-Hydroxy-2-methyl-2-butenyl 4-diphosphate. 2-C-Methyl-D-erythritol 2,4-cyclodiphosphate + 2 Reduced ferredoxin <=> 1-Hydroxy-2-methyl-2-butenyl 4-diphosphate + H2O + 2 Oxidized ferredoxin (R08689, EC 1.17.7.1). Catalysed by (E)-4-hydroxy-3-methylbut-2-enyl-diphosphate synthase: D4A81_06035. Alternatively: 1-Hydroxy-2-methyl-2-butenyl 4-diphosphate + H2O + Oxidized flavodoxin <=> 2-C-Methyl-D-erythritol 2,4-cyclodiphosphate + Reduced flavodoxin (R10859, EC 1.17.7.3). Catalysed by (E)-4-hydroxy-3-methylbut-2-enyl-diphosphate synthase: D4A81_06035.
7. 1-Hydroxy-2-methyl-2-butenyl 4-diphosphate <=> Isopentenyl diphosphate. 1-Hydroxy-2-methyl-2-butenyl 4-diphosphate + 2 Reduced ferredoxin + 2 H+ <=> Isopentenyl diphosphate + 2 Oxidized ferredoxin + H2O (R05884, EC 1.17.7.4). Catalysed by 4-hydroxy-3-methylbut-2-en-1-yl diphosphate reductase: ispH (D4A81_08120).
8. Isopentenyl diphosphate <=> Dimethylallyl diphosphate. Reaction R01123. No gene is listed for this step.

Cobalamin biosynthesis, aerobic, uroporphyrinogen III => precorrin 2 => cobyrinate a,c-diamide (module M00925, partly present)
1. Uroporphyrinogen III <=> Precorrin 2. Reaction R03194 (cobA), as in step 1 of module M00924.
2. Precorrin 2 <=> Precorrin 3A. S-Adenosyl-L-methionine + Precorrin 2 <=> S-Adenosyl-L-homocysteine + Precorrin 3A + H+ (R03948, EC 2.1.1.130). Catalysed by precorrin-2/cobalt-factor-2 C20-methyltransferase: cobI.
3. Precorrin 3A <=> Precorrin 3B. Reaction R05217. No gene is listed for this step.
4. Precorrin 3B <=> Precorrin 4. S-Adenosyl-L-methionine + Precorrin 3B <=> S-Adenosyl-L-homocysteine + Precorrin 4 (R05180, EC 2.1.1.131). Catalysed by precorrin-3B C17-methyltransferase / cobalt-factor III methyltransferase: cobJ.
5. Precorrin 4 <=> Precorrin 5. S-Adenosyl-L-methionine + Precorrin 4 <=> S-Adenosyl-L-homocysteine + Precorrin 5 (R05181, EC 2.1.1.133). Catalysed by precorrin-4/cobalt-precorrin-4 C11-methyltransferase: cobM.
6. Precorrin 5 <=> Precorrin 6X. Reaction R05219. No gene is listed for this step.
7. Precorrin 6X <=> Precorrin 6Y. Precorrin 6Y + NADP+ <=> Precorrin 6X + NADPH + H+ (R05150, EC 1.3.1.54). Catalysed by precorrin-6A/cobalt-precorrin-6A reductase: cobK.
8. Precorrin 6Y <=> Precorrin 8X. 2 S-Adenosyl-L-methionine + Precorrin 6Y <=> 2 S-Adenosyl-L-homocysteine + Precorrin 8X + CO2 (R05149, EC 2.1.1.132). Catalysed by precorrin-6B C5,15-methyltransferase / cobalt-precorrin-6B C5,C15-methyltransferase: cbiE.
9. Precorrin 8X <=> Hydrogenobyrinate (R05177, EC 5.4.99.61). Catalysed by precorrin-8X/cobalt-precorrin-8 methylmutase: D4A81_06290.
10. Hydrogenobyrinate <=> Hydrogenobyrinate a,c diamide. Hydrogenobyrinate + 2 L-Glutamine + 2 ATP + 2 H2O <=> Hydrogenobyrinate a,c diamide + 2 Orthophosphate + 2 L-Glutamate + 2 ADP (R05224, EC 6.3.5.9). Catalysed by cobyrinic acid a,c-diamide synthase: D4A81_06250.
11. Hydrogenobyrinate a,c diamide <=> Cob(II)yrinate a,c diamide. Reaction R05227. No gene is listed for this step.

Siroheme biosynthesis, glutamyl-tRNA => siroheme (module M00846, partly present)
1. L-Glutamyl-tRNA(Glu) <=> (S)-4-Amino-5-oxopentanoate. L-Glutamyl-tRNA(Glu) + NADPH + H+ <=> (S)-4-Amino-5-oxopentanoate + tRNA(Glu) + NADP+ (R04109, EC 1.2.1.70). Catalysed by glutamyl-tRNA reductase: hemA (D4A81_01065).
2. (S)-4-Amino-5-oxopentanoate <=> 5-Aminolevulinate. 5-Aminolevulinate <=> (S)-4-Amino-5-oxopentanoate (R02272, EC 5.4.3.8). Catalysed by glutamate-1-semialdehyde 2,1-aminomutase: hemL (D4A81_01060).
3. 5-Aminolevulinate <=> Porphobilinogen. 2 5-Aminolevulinate <=> Porphobilinogen + 2 H2O (R00036, EC 4.2.1.24). Catalysed by porphobilinogen synthase: D4A81_01040.
4. Porphobilinogen <=> Hydroxymethylbilane. 4 Porphobilinogen + H2O <=> Hydroxymethylbilane + 4 Ammonia (R00084, EC 2.5.1.61). Catalysed by hydroxymethylbilane synthase: D4A81_01050.
5. Hydroxymethylbilane <=> Uroporphyrinogen III. Hydroxymethylbilane <=> Uroporphyrinogen III + H2O (R03165, EC 4.2.1.75). Catalysed by uroporphyrinogen III methyltransferase / synthase: cobA.
6. Uroporphyrinogen III <=> Precorrin 2. Reaction R03194 (cobA), as in step 1 of module M00924.
7. Precorrin 2 <=> Sirohydrochlorin. Reaction R03947 (D4A81_01035), as in step 2 of module M00924.
8. Sirohydrochlorin <=> Siroheme. Reaction R02864. No gene is listed for this step.

Shikimate pathway, phosphoenolpyruvate + erythrose-4P => chorismate (module M00022, partly present)
1. Phosphoenolpyruvate + D-Erythrose 4-phosphate <=> 2-Dehydro-3-deoxy-D-arabino-heptonate 7-phosphate. Phosphoenolpyruvate + D-Erythrose 4-phosphate + H2O <=> 2-Dehydro-3-deoxy-D-arabino-heptonate 7-phosphate + Orthophosphate (R01826, EC 2.5.1.54). Catalysed by 3-deoxy-7-phosphoheptulonate synthase: D4A81_11970; 3-deoxy-7-phosphoheptulonate synthase: aroF (D4A81_12380).
2. 2-Dehydro-3-deoxy-D-arabino-heptonate 7-phosphate <=> 3-Dehydroquinate. 2-Dehydro-3-deoxy-D-arabino-heptonate 7-phosphate <=> 3-Dehydroquinate + Orthophosphate (R03083, EC 4.2.3.4). Catalysed by 3-dehydroquinate synthase: aroB (D4A81_05385).
3. 3-Dehydroquinate <=> 3-Dehydroshikimate. 3-Dehydroquinate <=> 3-Dehydroshikimate + H2O (R03084, EC 4.2.1.10). Catalysed by 3-dehydroquinate dehydratase II: aroQ (D4A81_04655).
4. 3-Dehydroshikimate <=> Shikimate. Reaction R02413. No gene is listed for this step.
5. Shikimate <=> Shikimate 3-phosphate. ATP + Shikimate <=> ADP + Shikimate 3-phosphate (R02412, EC 2.7.1.71). Catalysed by shikimate kinase: D4A81_03085, D4A81_10175.
6. Shikimate 3-phosphate <=> 5-O-(1-Carboxyvinyl)-3-phosphoshikimate. Phosphoenolpyruvate + Shikimate 3-phosphate <=> Orthophosphate + 5-O-(1-Carboxyvinyl)-3-phosphoshikimate (R03460, EC 2.5.1.19). Catalysed by 3-phosphoshikimate 1-carboxyvinyltransferase: aroA (D4A81_04590).
7. 5-O-(1-Carboxyvinyl)-3-phosphoshikimate <=> Chorismate. 5-O-(1-Carboxyvinyl)-3-phosphoshikimate <=> Chorismate + Orthophosphate (R01714, EC 4.2.3.5). Catalysed by chorismate synthase: D4A81_02890.

Pimeloyl-ACP biosynthesis, BioC-BioH pathway, malonyl-ACP => pimeloyl-ACP (module M00572, partly present)
1. Malonyl-[acyl-carrier protein] <=> Malonyl-[acp] methyl ester. Reaction R09543. No gene is listed for this step.
2. Malonyl-[acp] methyl ester <=> 3-Ketoglutaryl-[acp] methyl ester. Malonyl-[acp] methyl ester + Malonyl-[acyl-carrier protein] <=> 3-Ketoglutaryl-[acp] methyl ester + CO2 + Acyl-carrier protein (R10115, EC 2.3.1.179). Catalysed by 3-oxoacyl-[acyl-carrier-protein] synthase II: fabF.
3. 3-Ketoglutaryl-[acp] methyl ester <=> 3-Hydroxyglutaryl-[acp] methyl ester. 3-Ketoglutaryl-[acp] methyl ester + NADPH + H+ <=> 3-Hydroxyglutaryl-[acp] methyl ester + NADP+ (R10116, EC 1.1.1.100). Catalysed by 3-oxoacyl-[acyl-carrier protein] reductase: D4A81_07115, fabG.
4. 3-Hydroxyglutaryl-[acp] methyl ester <=> Enoylglutaryl-[acp] methyl ester. 3-Hydroxyglutaryl-[acp] methyl ester <=> Enoylglutaryl-[acp] methyl ester + H2O (R10117, EC 4.2.1.59). Catalysed by 3-hydroxyacyl-[acyl-carrier-protein] dehydratase: fabZ.
5. Enoylglutaryl-[acp] methyl ester <=> Glutaryl-[acp] methyl ester. Reaction R10118. No gene is listed for this step.
6. Glutaryl-[acp] methyl ester <=> 3-Ketopimeloyl-[acp] methyl ester. Glutaryl-[acp] methyl ester + Malonyl-[acyl-carrier protein] <=> 3-Ketopimeloyl-[acp] methyl ester + CO2 + Acyl-carrier protein (R10119, EC 2.3.1.179). Catalysed by 3-oxoacyl-[acyl-carrier-protein] synthase II: fabF.
7. 3-Ketopimeloyl-[acp] methyl ester <=> 3-Hydroxypimeloyl-[acp] methyl ester. 3-Ketopimeloyl-[acp] methyl ester + NADPH + H+ <=> 3-Hydroxypimeloyl-[acp] methyl ester + NADP+ (R10120, EC 1.1.1.100). Catalysed by 3-oxoacyl-[acyl-carrier protein] reductase: D4A81_07115, fabG.
8. 3-Hydroxypimeloyl-[acp] methyl ester <=> Enoylpimeloyl-[acp] methyl ester. 3-Hydroxypimeloyl-[acp] methyl ester <=> Enoylpimeloyl-[acp] methyl ester + H2O (R10121, EC 4.2.1.59). Catalysed by 3-hydroxyacyl-[acyl-carrier-protein] dehydratase: fabZ.
9. Enoylpimeloyl-[acp] methyl ester <=> Pimeloyl-[acyl-carrier protein] methyl ester. Reaction R10122. No gene is listed for this step.
10. Pimeloyl-[acyl-carrier protein] methyl ester <=> Pimeloyl-[acyl-carrier protein]. Reaction R09725. No gene is listed for this step.

UDP-MurNAc biosynthesis, Fru-6P => UDP-MurNAc (module M00995, partly present)
1. D-Fructose 6-phosphate <=> D-Glucosamine 6-phosphate. L-Glutamine + D-Fructose 6-phosphate <=> L-Glutamate + D-Glucosamine 6-phosphate (R00768, EC 2.6.1.16). Catalysed by glutamine---fructose-6-phosphate transaminase (isomerizing): glmS (D4A81_09700).
2. D-Glucosamine 6-phosphate <=> alpha-D-Glucosamine 1-phosphate. alpha-D-Glucosamine 1-phosphate <=> D-Glucosamine 6-phosphate (R02060, EC 5.4.2.10). Catalysed by phosphoglucosamine mutase: D4A81_01415.
3. alpha-D-Glucosamine 1-phosphate <=> N-Acetyl-alpha-D-glucosamine 1-phosphate. Acetyl-CoA + alpha-D-Glucosamine 1-phosphate <=> CoA + N-Acetyl-alpha-D-glucosamine 1-phosphate (R05332, EC 2.3.1.157). Catalysed by glucosamine-1-phosphate N-acetyltransferase: D4A81_05500.
4. N-Acetyl-alpha-D-glucosamine 1-phosphate <=> UDP-N-acetyl-alpha-D-glucosamine. Reaction R00416. No gene is listed for this step.
5. UDP-N-acetyl-alpha-D-glucosamine <=> UDP-N-acetyl-3-(1-carboxyvinyl)-D-glucosamine. Phosphoenolpyruvate + UDP-N-acetyl-alpha-D-glucosamine <=> UDP-N-acetyl-3-(1-carboxyvinyl)-D-glucosamine + Orthophosphate (R00660, EC 2.5.1.7). Catalysed by UDP-N-acetylglucosamine 1-carboxyvinyltransferase: D4A81_09210.
6. UDP-N-acetyl-3-(1-carboxyvinyl)-D-glucosamine <=> UDP-N-acetylmuramate. UDP-N-acetylmuramate + NAD+ <=> UDP-N-acetyl-3-(1-carboxyvinyl)-D-glucosamine + NADH + H+ (R03191, EC 1.3.1.98). Catalysed by UDP-N-acetylmuramate dehydrogenase: D4A81_01575. Alternatively: UDP-N-acetylmuramate + NADP+ <=> UDP-N-acetyl-3-(1-carboxyvinyl)-D-glucosamine + NADPH + H+ (R03192, EC 1.3.1.98). Catalysed by UDP-N-acetylmuramate dehydrogenase: D4A81_01575.

Guanine ribonucleotide biosynthesis, IMP => GDP,GTP (module M00050, partly present)
1. IMP <=> Xanthosine 5'-phosphate. IMP + NAD+ + H2O <=> Xanthosine 5'-phosphate + NADH + H+ (R01130, EC 1.1.1.205). Catalysed by IMP dehydrogenase: guaB (D4A81_03070).
2. Xanthosine 5'-phosphate <=> GMP. ATP + Xanthosine 5'-phosphate + Ammonia <=> AMP + Diphosphate + GMP (R01230, EC 6.3.5.2). Catalysed by GMP synthase (glutamine-hydrolysing): D4A81_09690. Alternatively: ATP + Xanthosine 5'-phosphate + L-Glutamine + H2O <=> AMP + Diphosphate + GMP + L-Glutamate (R01231, EC 6.3.5.2). Catalysed by GMP synthase (glutamine-hydrolysing): D4A81_09690.
3. GMP <=> GDP. ATP + GMP <=> ADP + GDP (R00332, EC 2.7.4.8). Catalysed by guanylate kinase: D4A81_01995, D4A81_05630.
4. GDP <=> GTP. Reaction R00330. No gene is listed for this step.

Deoxyribonucleotide biosynthesis, ADP/GDP/CDP/UDP => dATP/dGTP/dCTP/dUTP (module M00053, partly present)
1. ADP <=> dADP. dADP + Thioredoxin disulfide + H2O <=> Thioredoxin + ADP (R02017, EC 1.17.4.1). Catalysed by ribonucleoside-diphosphate reductase alpha chain: D4A81_00480; ribonucleoside-diphosphate reductase beta chain: D4A81_00475.
2. dADP <=> dATP. Reaction R01137. No gene is listed for this step.
3. New starting compound: GDP <=> dGDP. dGDP + Thioredoxin disulfide + H2O <=> GDP + Thioredoxin (R02019, EC 1.17.4.1). Catalysed by ribonucleoside-diphosphate reductase alpha chain: D4A81_00480; ribonucleoside-diphosphate reductase beta chain: D4A81_00475.
4. dGDP <=> dGTP. Reaction R01857. No gene is listed for this step.
5. New starting compound: CDP <=> dCDP. dCDP + Thioredoxin disulfide + H2O <=> Thioredoxin + CDP (R02024, EC 1.17.4.1). Catalysed by ribonucleoside-diphosphate reductase alpha chain: D4A81_00480; ribonucleoside-diphosphate reductase beta chain: D4A81_00475.
6. dCDP <=> dCTP. Reaction R02326. No gene is listed for this step.
7. New starting compound: UDP <=> dUDP. dUDP + Thioredoxin disulfide + H2O <=> Thioredoxin + UDP (R02018, EC 1.17.4.1). Catalysed by ribonucleoside-diphosphate reductase alpha chain: D4A81_00480; ribonucleoside-diphosphate reductase beta chain: D4A81_00475.
8. dUDP <=> dUTP. Reaction R02331. No gene is listed for this step.

Citrate cycle, first carbon oxidation, oxaloacetate => 2-oxoglutarate (module M00010, partly present)
1. Oxaloacetate + Acetyl-CoA <=> Citrate. Citrate + CoA <=> Acetyl-CoA + H2O + Oxaloacetate (R00351, EC 2.3.3.5). Catalysed by 2-methylcitrate synthase: D4A81_04335, D4A81_06885.
2. Citrate <=> Isocitrate. Reaction R01325 then R01900 or R01324. No gene is listed for this step.
3. Isocitrate <=> 2-Oxoglutarate. Isocitrate + NADP+ <=> Oxalosuccinate + NADPH + H+ (R01899, EC 1.1.1.42). Catalysed by isocitrate dehydrogenase: D4A81_08270. Then: Oxalosuccinate <=> 2-Oxoglutarate + CO2 (R00268, EC 1.1.1.42). Catalysed by isocitrate dehydrogenase: D4A81_08270. Alternatively: Isocitrate + NADP+ <=> 2-Oxoglutarate + CO2 + NADPH + H+ (R00267, EC 1.1.1.42). Catalysed by isocitrate dehydrogenase: D4A81_08270.

Fatty acid biosynthesis, initiation (module M00082, partly present)
1. Acetyl-CoA <=> Malonyl-CoA. ATP + Acetyl-CoA + HCO3- <=> ADP + Orthophosphate + Malonyl-CoA (R00742, EC 6.4.1.2). Catalysed by acetyl-CoA carboxylase, biotin carboxylase subunit: D4A81_11640; acetyl-CoA carboxylase biotin carboxyl carrier protein: accB (D4A81_11650).
2. Malonyl-CoA <=> Malonyl-[acyl-carrier protein]. Malonyl-CoA + Acyl-carrier protein <=> CoA + Malonyl-[acyl-carrier protein] (R01626, EC 2.3.1.39). Catalysed by [acyl-carrier-protein] S-malonyltransferase: fabD (D4A81_11665).
3. From the substrate of step 1: Acetyl-CoA <=> Acetyl-[acyl-carrier protein]. Reaction R01624. No gene is listed for this step.
4. Acetyl-[acyl-carrier protein] + Malonyl-[acyl-carrier protein] <=> Acetoacetyl-[acp]. Reaction R04355 (fabF), as in step 1 of module M00083.
- Alternative to steps 3-4: Acetyl-CoA + Malonyl-[acyl-carrier protein] <=> Acetoacetyl-[acp]. Acetyl-CoA + Malonyl-[acyl-carrier protein] <=> Acetoacetyl-[acp] + CoA + CO2 (R10707, EC 2.3.1.180). Catalysed by 3-oxoacyl-[acyl-carrier-protein] synthase III: D4A81_11680.

Adenine ribonucleotide degradation, AMP => Urate (module M00958, partly present)
1. AMP <=> IMP. Reaction R00181. No gene is listed for this step.
2. IMP <=> Inosine. Reaction R01126. No gene is listed for this step.
3. From the substrate of step 1: AMP <=> Adenosine. Reaction R00183. No gene is listed for this step.
4. Adenosine <=> Inosine. Adenosine + H2O <=> Inosine + Ammonia (R01560, EC 3.5.4.4). Catalysed by adenosine deaminase: add (D4A81_07615); purine-nucleoside/S-methyl-5'-thioadenosine phosphorylase / adenosine deaminase: pgeF (D4A81_12245).
5. Inosine <=> Hypoxanthine. Inosine + Orthophosphate <=> Hypoxanthine + alpha-D-Ribose 1-phosphate (R01863, EC 2.4.2.1). Catalysed by purine-nucleoside phosphorylase: D4A81_07605; purine-nucleoside/S-methyl-5'-thioadenosine phosphorylase / adenosine deaminase: pgeF.
6. Hypoxanthine <=> Xanthine. Hypoxanthine + NAD+ + H2O <=> Xanthine + NADH + H+ (R01768, EC 1.17.1.4). Catalysed by xanthine dehydrogenase molybdenum-binding subunit: xdhA (D4A81_03230); xanthine dehydrogenase FAD-binding subunit: xdhB (D4A81_03235); xanthine dehydrogenase iron-sulfur-binding subunit: D4A81_03240.
7. Xanthine <=> Urate. Xanthine + NAD+ + H2O <=> Urate + NADH + H+ (R02103, EC 1.17.1.4). Catalysed by xanthine dehydrogenase molybdenum-binding subunit: xdhA; xanthine dehydrogenase FAD-binding subunit: xdhB; xanthine dehydrogenase iron-sulfur-binding subunit: D4A81_03240.

CDP-Abe biosynthesis, Glc-1P => CDP-Abe (module M01030, partly present)
1. D-Glucose 1-phosphate <=> CDP-glucose. CTP + D-Glucose 1-phosphate <=> Diphosphate + CDP-glucose (R00956, EC 2.7.7.33). Catalysed by glucose-1-phosphate cytidylyltransferase: rfbF (D4A81_02490).
2. CDP-glucose <=> CDP-4-dehydro-6-deoxy-D-glucose. CDP-glucose <=> CDP-4-dehydro-6-deoxy-D-glucose + H2O (R02426, EC 4.2.1.45). Catalysed by CDP-glucose 4,6-dehydratase: rfbG (D4A81_02495).
3. CDP-4-dehydro-6-deoxy-D-glucose <=> CDP-4-dehydro-3,6-dideoxy-D-glucose. CDP-4-dehydro-3,6-dideoxy-D-glucose + NAD+ + H2O <=> CDP-4-dehydro-6-deoxy-D-glucose + NADH + H+ (R03391, EC 1.17.1.1). Catalysed by CDP-4-dehydro-6-deoxyglucose reductase, E1: rfbH (D4A81_02560). Alternatively: CDP-4-dehydro-3,6-dideoxy-D-glucose + NADP+ + H2O <=> CDP-4-dehydro-6-deoxy-D-glucose + NADPH + H+ (R03392, EC 1.17.1.1). Catalysed by CDP-4-dehydro-6-deoxyglucose reductase, E1: rfbH.
4. CDP-4-dehydro-3,6-dideoxy-D-glucose <=> CDP-abequose. Reaction R08711. No gene is listed for this step.

Phenylalanine biosynthesis, chorismate => phenylpyruvate => phenylalanine (module M00024, partly present)
1. Chorismate <=> Prephenate (R01715, EC 5.4.99.5). Catalysed by chorismate mutase: D4A81_10995; chorismate mutase: D4A81_04020; chorismate mutase / prephenate dehydratase: D4A81_05740.
2. Prephenate <=> Phenylpyruvate. Prephenate <=> Phenylpyruvate + H2O + CO2 (R01373, EC 4.2.1.51). Catalysed by chorismate mutase / prephenate dehydratase: D4A81_05740.
3. Phenylpyruvate <=> L-Phenylalanine. L-Phenylalanine + 2-Oxoglutarate <=> Phenylpyruvate + L-Glutamate (R00694, EC 2.6.1.1). Catalysed by aspartate aminotransferase: D4A81_05795.

Tyrosine biosynthesis, chorismate => HPP => tyrosine (module M00025, partly present)
1. Chorismate <=> Prephenate. Reaction R01715 (D4A81_10995, D4A81_04020, D4A81_05740), as in step 1 of module M00024.
2. Prephenate <=> 3-(4-Hydroxyphenyl)pyruvate. Prephenate + NAD+ <=> 3-(4-Hydroxyphenyl)pyruvate + CO2 + NADH + H+ (R01728, EC 1.3.1.12). Catalysed by prephenate dehydrogenase: D4A81_04595.
3. 3-(4-Hydroxyphenyl)pyruvate <=> L-Tyrosine. L-Tyrosine + 2-Oxoglutarate <=> 3-(4-Hydroxyphenyl)pyruvate + L-Glutamate (R00734, EC 2.6.1.1). Catalysed by aspartate aminotransferase: D4A81_05795.

C10-C20 isoprenoid biosynthesis, bacteria (module M00364, partly present)
1. Dimethylallyl diphosphate + Isopentenyl diphosphate <=> Geranyl diphosphate. Dimethylallyl diphosphate + Isopentenyl diphosphate <=> Diphosphate + Geranyl diphosphate (R01658, EC 2.5.1.1). Catalysed by geranylgeranyl diphosphate synthase, type II: D4A81_08210.
2. Geranyl diphosphate + Isopentenyl diphosphate <=> trans,trans-Farnesyl diphosphate. Geranyl diphosphate + Isopentenyl diphosphate <=> Diphosphate + trans,trans-Farnesyl diphosphate (R02003, EC 2.5.1.10). Catalysed by geranylgeranyl diphosphate synthase, type II: D4A81_08210.
3. trans,trans-Farnesyl diphosphate + Isopentenyl diphosphate <=> Geranylgeranyl diphosphate. trans,trans-Farnesyl diphosphate + Isopentenyl diphosphate <=> Diphosphate + Geranylgeranyl diphosphate (R02061, EC 2.5.1.29). Catalysed by geranylgeranyl diphosphate synthase, type II: D4A81_08210.

Adenine ribonucleotide biosynthesis, IMP => ADP,ATP (module M00049, partly present)
1. IMP <=> N6-(1,2-Dicarboxyethyl)-AMP. GTP + IMP + L-Aspartate <=> GDP + Orthophosphate + N6-(1,2-Dicarboxyethyl)-AMP (R01135, EC 6.3.4.4). Catalysed by adenylosuccinate synthase: D4A81_03885.
2. N6-(1,2-Dicarboxyethyl)-AMP <=> AMP. N6-(1,2-Dicarboxyethyl)-AMP <=> Fumarate + AMP (R01083, EC 4.3.2.2). Catalysed by adenylosuccinate lyase: D4A81_03880.
3. AMP <=> ADP. ATP + AMP <=> 2 ADP (R00127, EC 2.7.4.3). Catalysed by adenylate kinase: D4A81_03495.
4. ADP <=> ATP. Reaction R00331. No gene is listed for this step.

Isoleucine biosynthesis, pyruvate => 2-oxobutanoate (module M00535, partly present)
1. Pyruvate <=> (R)-2-Methylmalate. Reaction R07399. No gene is listed for this step.
2. (R)-2-Methylmalate <=> 2-Methylmaleate. (R)-2-Methylmalate <=> 2-Methylmaleate + H2O (R03896, EC 4.2.1.35). Catalysed by 3-isopropylmalate/(R)-2-methylmalate dehydratase large subunit: leuC; 3-isopropylmalate/(R)-2-methylmalate dehydratase small subunit: leuD.
3. 2-Methylmaleate <=> D-erythro-3-Methylmalate. 2-Methylmaleate + H2O <=> D-erythro-3-Methylmalate (R03898, EC 4.2.1.35). Catalysed by 3-isopropylmalate/(R)-2-methylmalate dehydratase large subunit: leuC; 3-isopropylmalate/(R)-2-methylmalate dehydratase small subunit: leuD.
4. D-erythro-3-Methylmalate <=> 2-Oxobutanoate. 2-Oxobutanoate + CO2 + NADH + H+ <=> D-erythro-3-Methylmalate + NAD+ (R00994, EC 1.1.1.85). Catalysed by 3-isopropylmalate dehydrogenase: leuB.

Cysteine biosynthesis, methionine => cysteine (module M00609, partly present)
1. L-Methionine <=> S-Adenosyl-L-methionine. Orthophosphate + Diphosphate + S-Adenosyl-L-methionine <=> ATP + L-Methionine + H2O (R00177, EC 2.5.1.6). Catalysed by S-adenosylmethionine synthetase: D4A81_04200.
2. S-Adenosyl-L-methionine <=> S-Adenosyl-L-homocysteine. Reaction R10404. No gene is listed for this step.
3. S-Adenosyl-L-homocysteine <=> S-Ribosyl-L-homocysteine. S-Adenosyl-L-homocysteine + H2O <=> S-Ribosyl-L-homocysteine + Adenine (R00194, EC 3.2.2.9). Catalysed by adenosylhomocysteine nucleosidase: D4A81_00965.
4. S-Ribosyl-L-homocysteine <=> L-Homocysteine. S-Ribosyl-L-homocysteine <=> (S)-4,5-Dihydroxypentane-2,3-dione + L-Homocysteine (R01291, EC 4.4.1.21). Catalysed by S-ribosylhomocysteine lyase: D4A81_00695.
5. L-Homocysteine <=> L-Cystathionine. Reaction R10305. No gene is listed for this step.
6. L-Cystathionine <=> L-Cysteine. Reaction R01001. No gene is listed for this step.

Guanine ribonucleotide degradation, GMP => Urate (module M00959, partly present)
1. GMP <=> Guanosine. Reaction R01227. No gene is listed for this step.
2. Guanosine <=> Guanine. Guanosine + Orthophosphate <=> Guanine + alpha-D-Ribose 1-phosphate (R02147, EC 2.4.2.1). Catalysed by purine-nucleoside phosphorylase: D4A81_07605; purine-nucleoside/S-methyl-5'-thioadenosine phosphorylase / adenosine deaminase: pgeF.
3. Guanine <=> Xanthine. Guanine + H2O <=> Xanthine + Ammonia (R01676, EC 3.5.4.3). Catalysed by guanine deaminase: D4A81_03225.
4. Xanthine <=> Urate. Reaction R02103 (xdhA, xdhB, D4A81_03240), as in step 7 of module M00958.

Serine biosynthesis, glycerate-3P => serine (module M00020, partly present)
1. 3-Phospho-D-glycerate <=> 3-Phosphonooxypyruvate. 3-Phospho-D-glycerate + NAD+ <=> 3-Phosphonooxypyruvate + NADH + H+ (R01513, EC 1.1.1.95). Catalysed by D-3-phosphoglycerate dehydrogenase / 2-oxoglutarate reductase: D4A81_00850.
2. 3-Phosphonooxypyruvate <=> O-Phospho-L-serine. O-Phospho-L-serine + 2-Oxoglutarate <=> 3-Phosphonooxypyruvate + L-Glutamate (R04173, EC 2.6.1.52). Catalysed by phosphoserine aminotransferase: serC (D4A81_00845).
3. O-Phospho-L-serine <=> L-Serine. Reaction R00582. No gene is listed for this step.

GDP-DDmanHep biosynthesis, sedoheptulose-7P => GDP-DDmanHep (module M01028, partly present)
1. Sedoheptulose 7-phosphate <=> D-glycero-alpha-D-manno-Heptose 7-phosphate (R09769, EC 5.3.1.28). Catalysed by D-sedoheptulose 7-phosphate isomerase: D4A81_02555.
2. D-glycero-alpha-D-manno-Heptose 7-phosphate <=> D-glycero-alpha-D-manno-Heptose 1,7-bisphosphate. D-glycero-alpha-D-manno-Heptose 7-phosphate + ATP <=> D-glycero-alpha-D-manno-Heptose 1,7-bisphosphate + ADP (R09770, EC 2.7.1.168). Catalysed by D-glycero-alpha-D-manno-heptose-7-phosphate kinase: D4A81_02550.
3. D-glycero-alpha-D-manno-Heptose 1,7-bisphosphate <=> D-glycero-alpha-D-manno-Heptose 1-phosphate. Reaction R09771. No gene is listed for this step.
4. D-glycero-alpha-D-manno-Heptose 1-phosphate <=> GDP-D-glycero-alpha-D-manno-heptose. Reaction R09772. No gene is listed for this step.

Further reactions
- Hexanoyl-CoA <=> trans-Hex-2-enoyl-CoA. Hexanoyl-CoA + FAD <=> trans-Hex-2-enoyl-CoA + FADH2 (R04751, EC 1.3.8.1). Catalysed by butyryl-CoA dehydrogenase: D4A81_03350, D4A81_11715, D4A81_12765.
- 3-Oxohexanoyl-CoA <=> Butanoyl-CoA + Acetyl-CoA. Acetyl-CoA + Butanoyl-CoA <=> CoA + 3-Oxohexanoyl-CoA (R01177, EC 2.3.1.9). Catalysed by acetyl-CoA C-acetyltransferase: D4A81_11730.
- Butanoyl-CoA <=> Crotonoyl-CoA. Butanoyl-CoA + FAD <=> FADH2 + Crotonoyl-CoA (R01175, EC 1.3.8.1). Catalysed by butyryl-CoA dehydrogenase: D4A81_03350, D4A81_11715, D4A81_12765.
- Crotonoyl-CoA <=> (S)-3-Hydroxybutanoyl-CoA. (S)-3-Hydroxybutanoyl-CoA <=> Crotonoyl-CoA + H2O (R03026, EC 4.2.1.150). Catalysed by short-chain-enoyl-CoA hydratase: D4A81_03345, D4A81_11725, D4A81_12780.
- Acetoacetyl-CoA <=> Acetyl-CoA. 2 Acetyl-CoA <=> CoA + Acetoacetyl-CoA (R00238, EC 2.3.1.9). Catalysed by acetyl-CoA C-acetyltransferase: D4A81_11730.
- Fumarate <=> (S)-Malate. (S)-Malate <=> Fumarate + H2O (R01082, EC 4.2.1.2). Catalysed by fumarate hydratase, class II: fumC (D4A81_12270).
- Acetaldehyde <=> Acetyl-CoA. Acetaldehyde + CoA + NAD+ <=> Acetyl-CoA + NADH + H+ (R00228, EC 1.2.1.10). Catalysed by acetaldehyde dehydrogenase / alcohol dehydrogenase: D4A81_10750.
